AGORA2 Campylobacter coli 1909: Glycolysis/gluconeogenesis
Organism: Campylobacter coli 1909
21 reactions and 22 genes.

1. alcohol dehydrogenase (ethanol), EC 1.1.1.1, 1.1.1.71
   Ethanol + NAD+ <-> Acetaldehyde + H+ + NADH  (cytosol)
   Genes: (WP_002788731.1 or CCO55_RS04125) or (CCO55_RS04125 or WP_002788731.1)

2. Aldehyde Dehydrogenase (Acetaldehyde, NAD), EC 1.2.1.3, 1.2.1.5
   Acetaldehyde + H2O + NAD+ -> Acetate + 2 H+ + NADH  (cytosol)
   Genes: aldA

3. Acetyl Coenzyme A Synthetase, EC 6.2.1.1
   Acetate + ATP + CoA -> Acetyl-CoA + AMP + Diphosphate  (cytosol)
   Genes: CCO55_RS04200 or CCO55_RS02080 or WP_002779507.1

4. Enolase, EC 4.2.1.11
   D-Glycerate 2-phosphate <-> H2O + Phosphoenolpyruvate  (cytosol)
   Genes: 887295.3.718_3.peg

5. Pyruvate Kinase, EC 2.7.1.40
   ADP + H+ + Phosphoenolpyruvate -> ATP + Pyruvate  (cytosol)
   Genes: 887295.3.1270_36.peg

6. L-Lactate Dehydrogenase, EC 1.1.1.27
   L-lactate + NAD+ <-> H+ + NADH + Pyruvate  (cytosol)
   Genes: CCO55_RS05720 or CCO55_RS05720

7. phosphoenolpyruvate synthase, EC 2.7.9.2
   ATP + H2O + Pyruvate -> AMP + 2 H+ + Phosphoenolpyruvate + phosphate  (cytosol)
   Genes: CCO55_RS01840

8. Fructose-Bisphosphate Aldolase, EC 4.1.2.13
   D-Fructose 1,6-bisphosphate <-> Dihydroxyacetone phosphate + Glyceraldehyde 3-phosphate  (cytosol)
   Genes: 887295.3.918_5.peg

9. Triose-Phosphate Isomerase, EC 5.3.1.1
   Dihydroxyacetone phosphate <-> Glyceraldehyde 3-phosphate  (cytosol)
   Genes: 887295.3.1571_45.peg

10. Glyceraldehyde-3-Phosphate Dehydrogenase, EC 1.2.1.12, 1.2.1.59
   Glyceraldehyde 3-phosphate + NAD+ + phosphate <-> 3-Phospho-D-glyceroyl phosphate + H+ + NADH  (cytosol)
   Genes: 887295.3.1573_11.peg

11. Diphosphoglyceromutase, EC 5.4.2.4
   3-Phospho-D-glyceroyl phosphate <-> 2,3-bisphosphonato-D-glycerate(5-) + H+  (cytosol)
   Genes: CCO55_RS07940

12. D-Glyceraldehyde-3-phosphate:NADP+ oxidoreductase(phosphorylating), EC 1.2.1.13, 1.2.1.59
   Glyceraldehyde 3-phosphate + NADP+ + phosphate <-> 3-Phospho-D-glyceroyl phosphate + H+ + NADPH  (cytosol)
   Genes: 887295.3.203_12.peg

13. Phosphoglycerate Kinase, EC 2.7.2.3
   3-Phospho-D-glycerate + ATP <-> 3-Phospho-D-glyceroyl phosphate + ADP  (cytosol)
   Genes: 887295.3.1572_30.peg

14. Fructose-Bisphosphatase, EC 3.1.3.11
   D-Fructose 1,6-bisphosphate + H2O -> D-Fructose 6-phosphate + phosphate  (cytosol)
   Genes: 887295.3.740_8.peg

15. beta-D-Glucose 6-phosphate ketol-isomerase, EC 5.3.1.9
   beta-D-glucose 6-phosphate <-> D-Fructose 6-phosphate  (cytosol)
   Genes: CCO55_RS04210 or WP_002817009.1

16. Glucose-6-Phosphate Isomerase, EC 5.3.1.9
   D-Glucose 6-phosphate <-> D-Fructose 6-phosphate  (cytosol)
   Genes: 887295.3.831_27.peg

17. Phosphofructokinase, EC 2.7.1.11
   ATP + D-Tagatose 6-phosphate -> ADP + H+ + D-Tagatose 1,6-biphosphate  (cytosol)
   Genes: WP_002806668.1

18. Phosphoglycerate Mutase, EC 5.4.2.1, 5.4.2.11, 5.4.2.12
   D-Glycerate 2-phosphate <-> 3-Phospho-D-glycerate  (cytosol)
   Genes: 887295.3.146_34.peg

19. Phosphoglucomutase, EC 5.4.2.2, 5.4.2.5, 5.4.2.8
   D-Glucose 1-phosphate <-> D-Glucose 6-phosphate  (cytosol)
   Genes: CCO55_RS07940

20. alpha-D-Glucose 6-phosphate ketol-isomerase, EC 5.3.1.9
   D-Glucose 6-phosphate <-> beta-D-glucose 6-phosphate  (cytosol)
   Genes: CCO55_RS04210 or WP_002817009.1

21. D-Glyceraldehyde:NAD+ Oxidoreductase Ec:1.2.1.3
   D-Glyceraldehyde + H2O + NAD+ <-> D-glycerate + 2 H+ + NADH  (cytosol)
   Genes: aldA

Genes: CCO55_RS04200, CCO55_RS02080, WP_002779507.1, WP_002788731.1, CCO55_RS04125, aldA, CCO55_RS07940, 887295.3.718_3.peg, 887295.3.918_5.peg, 887295.3.740_8.peg, CCO55_RS04210, WP_002817009.1, 887295.3.1573_11.peg, 887295.3.203_12.peg, CCO55_RS05720, WP_002806668.1, 887295.3.831_27.peg, 887295.3.1572_30.peg, 887295.3.146_34.peg, CCO55_RS01840, 887295.3.1270_36.peg, 887295.3.1571_45.peg